Cardiolipin Biosynthesis CL(a-13:0/i-12:0/a-25:0/a-21:0)[rac] (SMP0430572)

Organism: Mus musculus
Category: Metabolite Pathway / Metabolic

Description:
Cardiolipin (CL) is an important component of the inner mitochondrial membrane where it constitutes about 20% of the total lipid composition. It is essential for the optimal function of numerous enzymes that are involved in mitochondrial energy metabolism (Wikipedia). Cardiolipin biosynthesis occurs mainly in the mitochondria, but there also exists an alternative synthesis route for CDP-diacylglycerol that takes place in the endoplasmic reticulum. This second route may supplement this pathway. All membrane-localized enzymes are coloured dark green in the image. First, dihydroxyacetone phosphate (or glycerone phosphate) from glycolysis is used by the cytosolic enzyme glycerol-3-phosphate dehydrogenase [NAD(+)] to synthesize sn-glycerol 3-phosphate. Second, the mitochondrial outer membrane enzyme glycerol-3-phosphate acyltransferase esterifies an acyl-group to the sn-1 position of sn-glycerol 3-phosphate to form 1-acyl-sn-glycerol 3-phosphate (lysophosphatidic acid or LPA). Third, the enzyme 1-acyl-sn-glycerol-3-phosphate acyltransferase converts LPA into phosphatidic acid (PA or 1,2-diacyl-sn-glycerol 3-phosphate) by esterifying an acyl-group to the sn-2 position of the glycerol backbone. PA is then transferred to the inner mitochondrial membrane to continue cardiolipin synthesis. Fourth, magnesium-dependent phosphatidate cytidylyltransferase catalyzes the conversion of PA into CDP-diacylglycerol. Fifth, CDP-diacylglycerol--glycerol-3-phosphate 3-phosphatidyltransferase synthesizes phosphatidylglycerophosphate (PGP). Sixth, phosphatidylglycerophosphatase and protein-tyrosine phosphatase dephosphorylates PGP to form phosphatidylglycerol (PG). Last, cardiolipin synthase catalyzes the synthesis of cardiolipin by transferring a phosphatidyl group from a second CDP-diacylglycerol to PG. It requires a divalent metal cation cofactor.

Reactions among these elements:
1. Dihydroxyacetone phosphate + NADH => Glycerol 3-phosphate + NAD; catalyst: Glycerol-3-phosphate dehydrogenase [NAD(+)], cytoplasmic (Gpd1)
2. Anteisotridecanoyl-CoA + Glycerol 3-phosphate => Coenzyme A + LysoPA(a-13:0/0:0); catalyst: Glycerol-3-phosphate acyltransferase
3. LysoPA(a-13:0/0:0) + Isododecanoyl-CoA => PA(a-13:0/i-12:0) + Coenzyme A; catalyst: 1-Acyl-sn-glycerol-3-phosphate acyltransferase epsilon
4. Cytidine triphosphate + PA(a-13:0/i-12:0) => Pyrophosphate + CDP-DG(a-13:0/i-12:0); catalyst: Phosphatidate cytidylyltransferase 2
5. CDP-DG(a-13:0/i-12:0) + Glycerol 3-phosphate => PGP(a-13:0/i-12:0) + Cytidine monophosphate; catalyst: CDP-diacylglycerol--glycerol-3-phosphate 3-phosphatidyltransferase, mitochondrial

Proteins:
Glycerol-3-phosphate dehydrogenase [NAD(+)], cytoplasmic (Gpd1, P13707); Glycerol-3-phosphate dehydrogenase [NAD(+)], cytoplasmic (Gpd1, Q5DTS5); 1-Acyl-sn-glycerol-3-phosphate acyltransferase epsilon (Agpat5, Q9D1E8); 1-acyl-sn-glycerol-3-phosphate acyltransferase epsilon (Agpat5, Q8CGN6); Phosphatidate cytidylyltransferase 2 (Cds2, Q99L43); Phosphatidate cytidylyltransferase 2 (Cds2, Q6NSU1); CDP-diacylglycerol--glycerol-3-phosphate 3-phosphatidyltransferase, mitochondrial (Pgs1, Q8BHF7); CDP-diacylglycerol--glycerol-3-phosphate 3-phosphatidyltransferase, mitochondrial (Pgs1, Q8R4R7); Phosphatidylglycerophosphatase and protein-tyrosine phosphatase 1 (Ptpmt1, Q66GT5); Phosphatidylglycerophosphatase and protein-tyrosine phosphatase 1 (Ptpmt1, Q9D622); Glycerol-3-phosphate acyltransferase; Cardiolipin synthase

Genes in the diagram:
Gpam, Crls1

Metabolites:
Anteisotridecanoyl-CoA; CDP-DG(a-13:0/i-12:0); CDP-DG(a-25:0/a-21:0); Coenzyme A; Cytidine monophosphate; Cytidine triphosphate; Dihydroxyacetone phosphate; Glycerol 3-phosphate; Hydrogen Ion; Isododecanoyl-CoA; LysoPA(a-13:0/0:0); NAD; NADH; PA(a-13:0/i-12:0); PG(16:0/16:0); PGP(a-13:0/i-12:0); Phosphate; Pyrophosphate; Water

References:
PMID 3027100, PMID 3755721, PMID 3015943, PMID 1721057, PMID 16682971, PMID 16141072